Citric Acid Cycle in Escherichia coli str. K-12 substr. MG1655
Subsystem of eco_can_v1 (matthewmoore1/Limonene-Project), a genome-scale metabolic model of Escherichia coli str. K-12 substr. MG1655. It holds 14 reactions and 22 genes.
The model file names no subsystems; reactions are grouped by the subsystem or pathway that their identifiers have in BiGG, VMH, KEGG or MetaCyc, so a group may be only a fragment of its pathway.

1. fumarate reductase, EC 1.3.99.1
   2-Demethylmenaquinol 8 + Fumarate => 2-Demethylmenaquinone 8 + Succinate  (cytoplasm)
   Genes: frdD [b4151] and frdC [b4152] and frdB [b4153] and frdA [b4154]

2. succinyl-CoA synthetase (ADP-forming), EC 6.2.1.5
   ATP + CoA + Succinate <=> ADP + Phosphate + Succinyl-CoA  (cytoplasm)
   Genes: sucC [b0728] and sucD [b0729]

3. fumarase, EC 4.2.1.2
   Fumarate + H2O <=> L-Malate  (cytoplasm)
   Genes: fumA [b1612] or fumB [b4122] or fumC [b1611]

4. malate dehydrogenase, EC 1.1.1.299, 1.1.1.37
   L-Malate + NAD+ <=> H+ + NADH + Oxaloacetate  (cytoplasm)
   Genes: mdh [b3236]

5. citrate synthase, EC 2.3.3.1, 2.3.3.16, 2.3.3.3
   Acetyl-CoA + H2O + Oxaloacetate => Citrate + CoA + H+  (cytoplasm)
   Genes: gltA [b0720]

6. aconitase (half-reaction A, Citrate hydro-lyase), EC 4.2.1.3
   Citrate <=> cis-Aconitate + H2O  (cytoplasm)
   Genes: acnB [b0118] or acnA [b1276]

7. aconitase (half-reaction B, Isocitrate hydro-lyase), EC 4.2.1.3
   cis-Aconitate + H2O <=> Isocitrate  (cytoplasm)
   Genes: acnB [b0118] or acnA [b1276]

8. isocitrate dehydrogenase (NADP), EC 1.1.1.42
   Isocitrate + NADP+ <=> 2-Oxoglutarate + CO2 + NADPH  (cytoplasm)
   Genes: icd [b1136]

9. 2-Oxogluterate dehydrogenase, EC 1.2.1.52, 1.2.4.2, 1.8.1.4
   2-Oxoglutarate + CoA + NAD+ => CO2 + NADH + Succinyl-CoA  (cytoplasm)
   Genes: lpd [b0116] and sucA [b0726] and sucB [b0727]

10. Citrate lyase, EC 4.1.3.6
   Citrate => Acetate + Oxaloacetate  (cytoplasm)
   Genes: (citF [b0615] and citE [b0616] and citD [b0617]) and citX [b0614]

11. malate oxidase, EC 1.1.5.4
   L-Malate + O2 <=> Hydrogen peroxide + Oxaloacetate  (cytoplasm)

12. Malate dehydrogenase (ubiquinone 8 as acceptor)
   L-Malate + Ubiquinone-8 => Oxaloacetate + Ubiquinol-8  (cytoplasm)
   Genes: mqo [b2210]

13. Malate dehydrogenase (menaquinone 8 as acceptor)
   L-Malate + Menaquinone 8 => Menaquinol 8 + Oxaloacetate  (cytoplasm)
   Genes: mqo [b2210]

14. fumarate reductase
   Fumarate + Menaquinol 8 => Menaquinone 8 + Succinate  (cytoplasm)
   Genes: frdD [b4151] and frdC [b4152] and frdB [b4153] and frdA [b4154]